SGB_006 (petemeng/metagenomics-best-practices): androstenedione degradation
Organism: an organism or community that the file does not name
38 reactions and 5 genes.

- CoA + 3-Oxoadipyl-CoA => Acetyl-CoA + Succinyl-CoA in the cytosol. Succinyl-CoA:acetyl-CoA C-acyltransferase (EC 2.3.1.16, 2.3.1.9), encoded by SGB_006__k141_11531_14 or SGB_006__k141_28421_6 or SGB_006__k141_57097_2.
- Acetyl-CoA + Propionyl-CoA <=> CoA + 2-Methylacetoacetyl-CoA in the cytosol. acetyl-CoA:propanoyl-CoA 2-C-acetyltransferase (EC 2.3.1.16, 2.3.1.9), encoded by SGB_006__k141_11531_14 or SGB_006__k141_28421_6 or SGB_006__k141_57097_2.
- Acetyl-CoA + Butyryl-CoA <=> CoA + 3-Oxohexanoyl-CoA in the cytosol. butanoyl-CoA:acetyl-CoA C-butanoyltransferase (EC 2.3.1.16, 2.3.1.9), encoded by SGB_006__k141_11531_14 or SGB_006__k141_28421_6 or SGB_006__k141_57097_2.
- NAD + (S)-Hydroxyhexanoyl-CoA <=> H+ + NADH + 3-Oxohexanoyl-CoA in the cytosol. (S)-Hydroxyhexanoyl-CoA:NAD+ oxidoreductase (EC 1.1.1.35), encoded by SGB_006__k141_11531_13 or SGB_006__k141_6409_2.
- Acetyl-CoA + Octanoyl-CoA <=> CoA + 3-Oxodecanoyl-CoA in the cytosol. Octanoyl-CoA:acetyl-CoA C-acyltransferase (EC 2.3.1.16, 2.3.1.9), encoded by SGB_006__k141_11531_14 or SGB_006__k141_28421_6 or SGB_006__k141_57097_2.
- NAD + (S)-Hydroxydecanoyl-CoA <=> H+ + NADH + 3-Oxodecanoyl-CoA in the cytosol. (S)-Hydroxydecanoyl-CoA:NAD+ oxidoreductase (EC 1.1.1.35), encoded by SGB_006__k141_11531_13 or SGB_006__k141_6409_2.
- Acetyl-CoA + Myristoyl-CoA <=> CoA + 3-Oxopalmitoyl-CoA in the cytosol. myristoyl-CoA:acetylCoA C-myristoyltransferase (EC 2.3.1.16, 2.3.1.9), encoded by SGB_006__k141_11531_14 or SGB_006__k141_28421_6 or SGB_006__k141_57097_2.
- NAD + (S)-3-Hydroxyhexadecanoyl-CoA <=> H+ + NADH + 3-Oxopalmitoyl-CoA in the cytosol. (S)-3-Hydroxyhexadecanoyl-CoA:NAD+ oxidoreductase (EC 1.1.1.35), encoded by SGB_006__k141_11531_13 or SGB_006__k141_6409_2.
- Acetyl-CoA + Decanoyl-CoA <=> CoA + 3-Oxododecanoyl-CoA in the cytosol. Decanoyl-CoA:acetyl-CoA C-acyltransferase (EC 2.3.1.16, 2.3.1.9), encoded by SGB_006__k141_11531_14 or SGB_006__k141_28421_6 or SGB_006__k141_57097_2.
- NAD + (S)-3-Hydroxydodecanoyl-CoA <=> H+ + NADH + 3-Oxododecanoyl-CoA in the cytosol. (S)-3-Hydroxydodecanoyl-CoA:NAD+ oxidoreductase (EC 1.1.1.35), encoded by SGB_006__k141_11531_13 or SGB_006__k141_6409_2.
- Acetyl-CoA + Hexanoyl-CoA <=> CoA + 3-Oxooctanoyl-CoA in the cytosol. Hexanoyl-CoA:acetyl-CoA C-acyltransferase (EC 2.3.1.16, 2.3.1.9), encoded by SGB_006__k141_11531_14 or SGB_006__k141_28421_6 or SGB_006__k141_57097_2.
- NAD + (S)-Hydroxyoctanoyl-CoA <=> H+ + NADH + 3-Oxooctanoyl-CoA in the cytosol. (S)-Hydroxyoctanoyl-CoA:NAD+ oxidoreductase (EC 1.1.1.35), encoded by SGB_006__k141_11531_13 or SGB_006__k141_6409_2.
- CoA + Benzoyl acetyl-CoA <=> H+ + Acetyl-CoA + Benzoyl-CoA in the cytosol. rxn03796 (EC 2.3.1.16, 2.3.1.9), encoded by SGB_006__k141_11531_14 or SGB_006__k141_28421_6 or SGB_006__k141_57097_2.
- Acetyl-CoA + Acyl-CoA <=> CoA + 3-Oxoacyl-CoA in the cytosol. Acyl-CoA:acetyl-CoA C-acyltransferase (EC 2.3.1.16, 2.3.1.9), encoded by SGB_006__k141_11531_14 or SGB_006__k141_28421_6 or SGB_006__k141_57097_2.
- NAD + (S)-3-Hydroxyacyl-CoA <=> H+ + NADH + 3-Oxoacyl-CoA in the cytosol. (3S)-3-Hydroxyacyl-CoA:NAD+ oxidoreductase (EC 1.1.1.35), encoded by SGB_006__k141_11531_13 or SGB_006__k141_6409_2.
- Acetyl-CoA + Lauroyl-CoA <=> CoA + 3-Oxotetradecanoyl-CoA in the cytosol. Lauroyl-CoA:acetyl-CoA C-acyltransferase (EC 2.3.1.16, 2.3.1.9), encoded by SGB_006__k141_11531_14 or SGB_006__k141_28421_6 or SGB_006__k141_57097_2.
- H+ + NADH + 3-Oxotetradecanoyl-CoA => NAD + (S)-3-Hydroxytetradecanoyl-CoA in the cytosol. (S)-3-Hydroxytetradecanoyl-CoA:NAD+ oxidoreductase (EC 1.1.1.35), encoded by SGB_006__k141_11531_13 or SGB_006__k141_6409_2.
- Acetyl-CoA + OPC6-CoA <=> CoA + 3-Oxo-OPC8-CoA in the cytosol. rxn07681 (EC 2.3.1.16, 2.3.1.9), encoded by SGB_006__k141_11531_14 or SGB_006__k141_28421_6 or SGB_006__k141_57097_2.
- NAD + 3-Hydroxy-OPC8-CoA <=> H+ + NADH + 3-Oxo-OPC8-CoA in the cytosol. rxn07680 (EC 1.1.1.35), encoded by SGB_006__k141_11531_13 or SGB_006__k141_6409_2.
- Acetyl-CoA + OPC4-CoA <=> CoA + 3-Oxo-OPC6-CoA in the cytosol. rxn07685 (EC 2.3.1.16, 2.3.1.9), encoded by SGB_006__k141_11531_14 or SGB_006__k141_28421_6 or SGB_006__k141_57097_2.
- NAD + 3-Hydroxy-OPC6-CoA <=> H+ + NADH + 3-Oxo-OPC6-CoA in the cytosol. rxn07684 (EC 1.1.1.35), encoded by SGB_006__k141_11531_13 or SGB_006__k141_6409_2.
- Acetyl-CoA + (+)-7-Isojasmonic acid CoA <=> CoA + 3-Oxo-OPC4-CoA in the cytosol. rxn07689 (EC 2.3.1.16, 2.3.1.9), encoded by SGB_006__k141_11531_14 or SGB_006__k141_28421_6 or SGB_006__k141_57097_2.
- NAD + 3-Hydroxy-OPC4-CoA <=> H+ + NADH + 3-Oxo-OPC4-CoA in the cytosol. rxn07688 (EC 1.1.1.35), encoded by SGB_006__k141_11531_13 or SGB_006__k141_6409_2.
- Acetyl-CoA + (4Z,7Z,10Z,13Z,16Z,19Z)-Docosahexaenoyl-CoA <=> CoA + (6Z,9Z,12Z,15Z,18Z,21Z)-3-Oxotetracosahexa-6,9,12,15,18,21-enoyl-CoA in the cytosol. rxn07727 (EC 2.3.1.16, 2.3.1.9), encoded by SGB_006__k141_11531_14 or SGB_006__k141_28421_6 or SGB_006__k141_57097_2.
- Acetyl-CoA + (4Z,7Z,10Z,13Z,16Z)-Docosapentaenoyl-CoA <=> CoA + (6Z,9Z,12Z,15Z,18Z)-3-Oxotetracosapenta-6,9,12,15,18-enoyl-CoA in the cytosol. rxn07743 (EC 2.3.1.16, 2.3.1.9), encoded by SGB_006__k141_11531_14 or SGB_006__k141_28421_6 or SGB_006__k141_57097_2.
- CoA + 7-Methyl-3-oxo-6-octenoyl-CoA <=> Acetyl-CoA + 5-Methylhex-4-enoyl-CoA in the cytosol. 7-methyl-3-oxo-6-octenoyl-CoA:acetyl-CoA C-acyltransferase (EC 2.3.1.16, 2.3.1.9), encoded by SGB_006__k141_11531_14 or SGB_006__k141_28421_6 or SGB_006__k141_57097_2.
- CoA + 5-Methyl-3-oxo-4-hexenoyl-CoA <=> H+ + Acetyl-CoA + Dimethylacryloyl-CoA in the cytosol. 3-methylcrotonyl-CoA:acetyl-CoA C-acyltransferase (EC 2.3.1.16, 2.3.1.9), encoded by SGB_006__k141_11531_14 or SGB_006__k141_28421_6 or SGB_006__k141_57097_2.
- NAD + (S)-3-Hydroxybutyryl-CoA <=> H+ + NADH + Acetoacetyl-CoA in the cytosol. (S)-3-Hydroxybutanoyl-CoA:NAD+ oxidoreductase (EC 1.1.1.35), encoded by SGB_006__k141_11531_13 or SGB_006__k141_6409_2.
- NAD + 3alpha,7alpha,24-Trihydroxy-5beta-cholestanoyl-CoA <=> H+ + NADH + 3alpha,7alpha-Dihydroxy-5beta-24-oxocholestanoyl-CoA in the cytosol. 3alpha,7alpha,24-trihydroxy-5beta-cholestanoyl-CoA:NAD+ oxidoreductase (EC 1.1.1.35), encoded by SGB_006__k141_11531_13 or SGB_006__k141_6409_2.
- CoA + 3alpha,7alpha-Dihydroxy-5beta-24-oxocholestanoyl-CoA => Propionyl-CoA + Chenodeoxyglycocholoyl-CoA in the cytosol. acetyl-CoA C-acyltransferase, putative / 3-ketoacyl-CoA thiolase, putative (EC 2.3.1.16, 2.3.1.9), encoded by SGB_006__k141_11531_14 or SGB_006__k141_28421_6 or SGB_006__k141_57097_2.
- NAD + 3alpha,7alpha,12alpha,24-Tetrahydroxy-5beta-cholestanoyl-CoA <=> H+ + NADH + 3alpha,7alpha,12alpha-Trihydroxy-5beta-24-oxocholestanoyl-CoA in the cytosol. 3alpha,7alpha,12alpha,24-tetrahydroxy-5beta-cholestanoyl-CoA:NAD+ oxidoreductase (EC 1.1.1.35), encoded by SGB_006__k141_11531_13 or SGB_006__k141_6409_2.
- NAD + (24R,25R)-3alpha,7alpha,12alpha,24-Tetrahydroxy-5beta-cholestan-26- oyl-CoA <=> H+ + NADH + 3alpha,7alpha,12alpha-Trihydroxy-5beta-24-oxocholestanoyl-CoA in the cytosol. 3alpha,7alpha,12alpha,24-tetrahydroxy-5beta-cholestanoyl-CoA:NAD+ oxidoreductase (EC 1.1.1.35), encoded by SGB_006__k141_11531_13 or SGB_006__k141_6409_2.
- NAD + (Hydroxymethylphenyl)succinyl-CoA <=> H+ + NADH + Benzoylsuccinyl-CoA in the cytosol. (3S)-3-Hydroxyacyl-CoA:NAD+ oxidoreductase (EC 1.1.1.35), encoded by SGB_006__k141_11531_13 or SGB_006__k141_6409_2.
- H+ + NADH + 3-Oxoadipyl-CoA => NAD + (3S)-3-Hydroxyadipyl-CoA in the cytosol. (S)-3-hydroxyacyl-CoA:NAD+ oxidoreductase (EC 1.1.1.35), encoded by SGB_006__k141_11531_13 or SGB_006__k141_6409_2.
- NAD + 3-Hydroxy-5-methylhex-4-enoyl-CoA <=> H+ + NADH + 5-Methyl-3-oxo-4-hexenoyl-CoA in the cytosol. 3-hydroxy-5-methylhex-4-enoyl-CoA:NAD+ oxidoreductase (EC 1.1.1.35), encoded by SGB_006__k141_11531_13 or SGB_006__k141_6409_2.
- NAD + (S)-3-Hydroxyoctadecanoyl-CoA => H+ + NADH + 3-Oxostearoyl-CoA in the cytosol. 3-hydroxyacyl-CoA dehydrogenase (3-oxooctadecanoyl-CoA) (EC 1.1.1.35), encoded by SGB_006__k141_11531_13 or SGB_006__k141_6409_2.
- CoA + 3-Oxostearoyl-CoA => H+ + Acetyl-CoA + Palmitoyl-CoA in the cytosol. 3-ketoacyl-CoA thiolase (EC 2.3.1.16, 2.3.1.9), encoded by SGB_006__k141_11531_14 or SGB_006__k141_28421_6 or SGB_006__k141_57097_2.
- NAD + (2R)-3-hydroxy-2-methylpropanoate <=> H+ + NADH + (2S)-2-methyl-3-oxopropanoate in the cytosol. 3-Hydroxy-2-methylpropanoate:NAD+ oxidoreductase (EC 1.1.1.35), encoded by SGB_006__k141_11531_13 or SGB_006__k141_6409_2.

Genes: SGB_006__k141_11531_14, SGB_006__k141_28421_6, SGB_006__k141_57097_2, SGB_006__k141_11531_13, SGB_006__k141_6409_2